Pathway: Microbial metabolism in diverse environments - Salmonella enterica subsp. enterica serovar Heidelberg CFSAN002069 (part 1 of 2)
KEGG pathway senh01120
Organism: Salmonella enterica subsp. enterica serovar Heidelberg CFSAN002069 (Prokaryotes > Bacteria > Enterobacteria > Salmonella)
Derived from the reference map by orthology, which does not show that the pathway is active here.
Only part of this genome's gene assignments is listed here.
Class: Pathway map

Pentose phosphate pathway (Pentose phosphate cycle) (module M00004, complete in this genome):
1. beta-D-Glucose 6-phosphate <=> D-Glucono-1,5-lactone 6-phosphate. beta-D-Glucose 6-phosphate + NADP+ <=> D-Glucono-1,5-lactone 6-phosphate + NADPH + H+ (R02736, EC 1.1.1.363, 1.1.1.49). Catalysed by glucose-6-phosphate 1-dehydrogenase: CFSAN002069_22395. Alternatively: beta-D-Glucose 6-phosphate + NAD+ <=> D-Glucono-1,5-lactone 6-phosphate + NADH + H+ (R10907, EC 1.1.1.363). Catalysed by glucose-6-phosphate 1-dehydrogenase: CFSAN002069_22395.
2. D-Glucono-1,5-lactone 6-phosphate <=> 6-Phospho-D-gluconate. D-Glucono-1,5-lactone 6-phosphate + H2O <=> 6-Phospho-D-gluconate (R02035, EC 3.1.1.31). Catalysed by 6-phosphogluconolactonase: CFSAN002069_04915.
3. 6-Phospho-D-gluconate <=> D-Ribulose 5-phosphate. 6-Phospho-D-gluconate + NADP+ <=> D-Ribulose 5-phosphate + CO2 + NADPH + H+ (R01528, EC 1.1.1.44). Catalysed by 6-phosphogluconate dehydrogenase: CFSAN002069_21415. Alternatively: 6-Phospho-D-gluconate + NAD+ <=> D-Ribulose 5-phosphate + CO2 + NADH + H+ (R10221, EC 1.1.1.343). Catalysed by 6-phosphogluconate dehydrogenase: CFSAN002069_21415.
4. D-Ribulose 5-phosphate <=> D-Xylulose 5-phosphate (R01529, EC 5.1.3.1). Catalysed by ribulose-phosphate 3-epimerase: CFSAN002069_11670, CFSAN002069_14760, CFSAN002069_17040.
5. From the product of step 3: D-Ribulose 5-phosphate <=> D-Ribose 5-phosphate. D-Ribose 5-phosphate <=> D-Ribulose 5-phosphate (R01056, EC 5.3.1.6). Catalysed by ribose 5-phosphate isomerase A: CFSAN002069_16840; ribose 5-phosphate isomerase B: CFSAN002069_17015.
6. D-Ribose 5-phosphate + D-Xylulose 5-phosphate <=> Sedoheptulose 7-phosphate + D-Glyceraldehyde 3-phosphate. Sedoheptulose 7-phosphate + D-Glyceraldehyde 3-phosphate <=> D-Ribose 5-phosphate + D-Xylulose 5-phosphate (R01641, EC 2.2.1.1). Catalysed by transketolase: CFSAN002069_16775, CFSAN002069_19395, CFSAN002069_20150, CFSAN002069_20155.
7. Sedoheptulose 7-phosphate + D-Glyceraldehyde 3-phosphate <=> D-Erythrose 4-phosphate + D-Fructose 6-phosphate (R08575, EC 2.2.1.2). Catalysed by transaldolase: CFSAN002069_09175, CFSAN002069_19400.
8. D-Erythrose 4-phosphate + D-Xylulose 5-phosphate <=> D-Fructose 6-phosphate + D-Glyceraldehyde 3-phosphate. D-Fructose 6-phosphate + D-Glyceraldehyde 3-phosphate <=> D-Erythrose 4-phosphate + D-Xylulose 5-phosphate (R01067, EC 2.2.1.1). Catalysed by transketolase: CFSAN002069_16775, CFSAN002069_19395, CFSAN002069_20150, CFSAN002069_20155.
9. D-Fructose 6-phosphate <=> alpha-D-Glucose 6-phosphate. alpha-D-Glucose 6-phosphate <=> D-Fructose 6-phosphate (R13199, EC 5.3.1.9). Catalysed by glucose-6-phosphate isomerase: pgi (CFSAN002069_10995); glucose-6-phosphate isomerase, archaeal: CFSAN002069_18495.
10. alpha-D-Glucose 6-phosphate <=> beta-D-Glucose 6-phosphate (R02739, EC 5.1.3.15, 5.3.1.9). Catalysed by glucose-6-phosphate 1-epimerase: CFSAN002069_02565; glucose-6-phosphate isomerase: pgi; glucose-6-phosphate isomerase, archaeal: CFSAN002069_18495.

Lysine degradation, bacteria, L-lysine => succinate (module M00956, complete in this genome):
1. L-Lysine <=> Cadaverine. L-Lysine <=> Cadaverine + CO2 (R00462, EC 4.1.1.18). Catalysed by lysine decarboxylase: CFSAN002069_07975, CFSAN002069_18970.
2. Cadaverine <=> 5-Aminopentanal. Cadaverine + 2-Oxoglutarate <=> 5-Aminopentanal + L-Glutamate (R12214, EC 2.6.1.82). Catalysed by putrescine aminotransferase: CFSAN002069_16045.
3. 5-Aminopentanal <=> 5-Aminopentanoate. 5-Aminopentanal + NAD+ + H2O <=> 5-Aminopentanoate + NADH + H+ (R12215, EC 1.2.1.19). Catalysed by aminobutyraldehyde dehydrogenase: CFSAN002069_00975.
4. 5-Aminopentanoate <=> 5-Oxopentanoate. 5-Aminopentanoate + 2-Oxoglutarate <=> 5-Oxopentanoate + L-Glutamate (R02274, EC 2.6.1.48). Catalysed by 4-aminobutyrate aminotransferase / (S)-3-amino-2-methylpropionate transaminase / 5-aminovalerate transaminase: CFSAN002069_18310.
5. 5-Oxopentanoate <=> Glutarate. 5-Oxopentanoate + NAD+ + H2O <=> Glutarate + NADH + H+ (R02401, EC 1.2.1.20). Catalysed by succinate-semialdehyde dehydrogenase / glutarate-semialdehyde dehydrogenase: CFSAN002069_09600, gabD (CFSAN002069_18315).
6. Glutarate + 2-Oxoglutarate <=> (S)-2-Hydroxyglutarate + Succinate. Glutarate + 2-Oxoglutarate + Oxygen <=> (S)-2-Hydroxyglutarate + Succinate + CO2 (R12216, EC 1.14.11.64). Catalysed by glutarate dioxygenase: CFSAN002069_18325.
7. (S)-2-Hydroxyglutarate <=> 2-Oxoglutarate. (S)-2-Hydroxyglutarate + Quinone <=> 2-Oxoglutarate + Hydroquinone (R12217, EC 1.1.5.13). Catalysed by (S)-2-hydroxyglutarate dehydrogenase: CFSAN002069_18320.

Homoprotocatechuate degradation, homoprotocatechuate => 2-oxohept-3-enedioate (module M00533, complete in this genome):
1. 3,4-Dihydroxyphenylacetate <=> 2-Hydroxy-5-carboxymethylmuconate semialdehyde. 3,4-Dihydroxyphenylacetate + Oxygen <=> 2-Hydroxy-5-carboxymethylmuconate semialdehyde (R03303, EC 1.13.11.15). Catalysed by 3,4-dihydroxyphenylacetate 2,3-dioxygenase: CFSAN002069_03505.
2. 2-Hydroxy-5-carboxymethylmuconate semialdehyde <=> 5-Carboxymethyl-2-hydroxymuconate. 2-Hydroxy-5-carboxymethylmuconate semialdehyde + NAD+ + H2O <=> 5-Carboxymethyl-2-hydroxymuconate + NADH + H+ (R04418, EC 1.2.1.60). Catalysed by 5-carboxymethyl-2-hydroxymuconic-semialdehyde dehydrogenase: CFSAN002069_03510.
3. 5-Carboxymethyl-2-hydroxymuconate <=> 5-Carboxy-2-oxohept-3-enedioate (R04379, EC 5.3.3.10). Catalysed by 5-carboxymethyl-2-hydroxymuconate isomerase: CFSAN002069_03500.
4. 5-Carboxy-2-oxohept-3-enedioate <=> 2-Hydroxyhepta-2,4-dienedioate. 5-Carboxy-2-oxohept-3-enedioate <=> 2-Hydroxyhepta-2,4-dienedioate + CO2 (R04380, EC 4.1.1.68). Catalysed by 5-oxopent-3-ene-1,2,5-tricarboxylate decarboxylase / 2-hydroxyhepta-2,4-diene-1,7-dioate isomerase: CFSAN002069_03515.
5. 2-Hydroxyhepta-2,4-dienedioate <=> 2-Oxohept-3-enedioate. 2-Oxohept-3-enedioate <=> 2-Hydroxyhepta-2,4-dienedioate (R04134, EC 5.3.3.-). Catalysed by 5-oxopent-3-ene-1,2,5-tricarboxylate decarboxylase / 2-hydroxyhepta-2,4-diene-1,7-dioate isomerase: CFSAN002069_03515.

Methylcitrate cycle (module M00982, complete in this genome):
1. Oxaloacetate + Propanoyl-CoA <=> 2-Methylcitrate. 2-Methylcitrate + CoA <=> Propanoyl-CoA + Oxaloacetate + H2O (R00931, EC 2.3.3.5). Catalysed by 2-methylcitrate synthase: CFSAN002069_07005.
2. 2-Methylcitrate <=> 2-Methyl-trans-aconitate. Reaction R11263.
3. 2-Methyl-trans-aconitate <=> (Z)-But-2-ene-1,2,3-tricarboxylate. Reaction R11264.
* Alternative to steps 2-3: 2-Methylcitrate <=> (Z)-But-2-ene-1,2,3-tricarboxylate. 2-Methylcitrate <=> (Z)-But-2-ene-1,2,3-tricarboxylate + H2O (R04424, EC 4.2.1.79). Catalysed by 2-methylcitrate dehydratase: prpD (CFSAN002069_07000).
4. (Z)-But-2-ene-1,2,3-tricarboxylate <=> (2S,3R)-3-Hydroxybutane-1,2,3-tricarboxylate. (2S,3R)-3-Hydroxybutane-1,2,3-tricarboxylate <=> (Z)-But-2-ene-1,2,3-tricarboxylate + H2O (R04425, EC 4.2.1.99). Catalysed by aconitate hydratase 2 / 2-methylisocitrate dehydratase: CFSAN002069_08425; aconitate hydratase A / 2-methylisocitrate dehydratase: CFSAN002069_00395.
5. (2S,3R)-3-Hydroxybutane-1,2,3-tricarboxylate <=> Succinate. (2S,3R)-3-Hydroxybutane-1,2,3-tricarboxylate <=> Pyruvate + Succinate (R00409, EC 4.1.3.30). Catalysed by isocitrate/methylisocitrate lyase: CFSAN002069_11195; methylisocitrate lyase: prpB (CFSAN002069_07010).
6. Succinate <=> Fumarate. Quinone + Succinate <=> Hydroquinone + Fumarate (R02164, EC 1.3.5.1). Catalysed by succinate dehydrogenase flavoprotein subunit: sdhA (CFSAN002069_05175); succinate dehydrogenase iron-sulfur subunit: sdhB (CFSAN002069_05170); succinate dehydrogenase cytochrome b subunit: sdhC (CFSAN002069_05185); succinate dehydrogenase membrane anchor subunit: sdhD (CFSAN002069_05180); succinate dehydrogenase flavoprotein subunit: CFSAN002069_10370; succinate dehydrogenase iron-sulfur subunit: CFSAN002069_10375; succinate dehydrogenase subunit C: CFSAN002069_10380; succinate dehydrogenase subunit D: CFSAN002069_10385.
7. Fumarate <=> (S)-Malate. (S)-Malate <=> Fumarate + H2O (R01082, EC 4.2.1.2). Catalysed by fumarate hydratase D: CFSAN002069_02060; fumarate hydratase, class I: CFSAN002069_01665, CFSAN002069_10580; fumarate hydratase subunit alpha: CFSAN002069_05030; fumarate hydratase subunit beta: CFSAN002069_05035; fumarate hydratase, class II: fumC (CFSAN002069_01660).
8. (S)-Malate <=> Oxaloacetate. (S)-Malate + NAD+ <=> Oxaloacetate + NADH + H+ (R00342, EC 1.1.1.37). Catalysed by malate dehydrogenase: CFSAN002069_15375.

Formaldehyde assimilation, ribulose monophosphate pathway (module M00345, complete in this genome):
1. D-Ribulose 5-phosphate + Formaldehyde <=> D-arabino-Hex-3-ulose 6-phosphate (R05338, EC 4.1.2.43). Catalysed by 3-hexulose-6-phosphate synthase: CFSAN002069_18505.
2. D-arabino-Hex-3-ulose 6-phosphate <=> D-Fructose 6-phosphate (R05339, EC 5.3.1.27). Catalysed by 6-phospho-3-hexuloisomerase: CFSAN002069_17050, CFSAN002069_18500.
3. D-Fructose 6-phosphate <=> D-Fructose 1,6-bisphosphate. ATP + D-Fructose 6-phosphate <=> ADP + D-Fructose 1,6-bisphosphate (R00756, EC 2.7.1.11). Catalysed by 6-phosphofructokinase 1: CFSAN002069_11760; 6-phosphofructokinase 2: CFSAN002069_02375.
4. D-Fructose 1,6-bisphosphate <=> D-Glyceraldehyde 3-phosphate. D-Fructose 1,6-bisphosphate <=> Glycerone phosphate + D-Glyceraldehyde 3-phosphate (R01068, EC 4.1.2.13). Catalysed by fructose-bisphosphate aldolase, class II: CFSAN002069_16815; fructose-bisphosphate aldolase, class I: CFSAN002069_21125.

Entner-Doudoroff pathway, glucose-6P => glyceraldehyde-3P + pyruvate (module M00008, complete in this genome):
1. beta-D-Glucose 6-phosphate <=> D-Glucono-1,5-lactone 6-phosphate. Reaction R02736 (CFSAN002069_22395), as in step 1 of module M00004.
2. D-Glucono-1,5-lactone 6-phosphate <=> 6-Phospho-D-gluconate. Reaction R02035 (CFSAN002069_04915), as in step 2 of module M00004.
3. 6-Phospho-D-gluconate <=> 2-Dehydro-3-deoxy-6-phospho-D-gluconate. 6-Phospho-D-gluconate <=> 2-Dehydro-3-deoxy-6-phospho-D-gluconate + H2O (R02036, EC 4.2.1.12). Catalysed by phosphogluconate dehydratase: CFSAN002069_22400.
4. 2-Dehydro-3-deoxy-6-phospho-D-gluconate <=> D-Glyceraldehyde 3-phosphate + Pyruvate (R05605, EC 4.1.2.14). Catalysed by 2-dehydro-3-deoxyphosphogluconate aldolase / (4S)-4-hydroxy-2-oxoglutarate aldolase: CFSAN002069_22405; 2-dehydro-3-deoxy-phosphogluconate aldolase: CFSAN002069_13200.

Assimilatory sulfate reduction, sulfate => H2S (module M00176, complete in this genome):
1. Sulfate <=> Adenylyl sulfate. ATP + Sulfate <=> Diphosphate + Adenylyl sulfate (R00529, EC 2.7.7.4). Catalysed by sulfate adenylyltransferase subunit 1: cysN (CFSAN002069_17600); sulfate adenylyltransferase subunit 2: CFSAN002069_17595.
2. Adenylyl sulfate <=> 3'-Phosphoadenylyl sulfate. ATP + Adenylyl sulfate <=> ADP + 3'-Phosphoadenylyl sulfate (R00509, EC 2.7.1.25). Catalysed by adenylylsulfate kinase: CFSAN002069_17605.
3. 3'-Phosphoadenylyl sulfate <=> Sulfite. Thioredoxin + 3'-Phosphoadenylyl sulfate <=> Thioredoxin disulfide + Sulfite + Adenosine 3',5'-bisphosphate (R02021, EC 1.8.4.8). Catalysed by phosphoadenosine phosphosulfate reductase: CFSAN002069_17540.
4. Sulfite <=> Hydrogen sulfide. Hydrogen sulfide + 3 NADP+ + 3 H2O <=> Sulfite + 3 NADPH + 3 H+ (R00858, EC 1.8.1.2). Catalysed by sulfite reductase (NADPH) flavoprotein alpha-component: cysJ (CFSAN002069_17530); sulfite reductase (NADPH) hemoprotein beta-component: CFSAN002069_17535; anaerobic sulfite reductase subunit B: CFSAN002069_19020.

Ascorbate degradation, ascorbate => D-xylulose-5P (module M00550, complete in this genome):
1. Ascorbate <=> L-Ascorbate 6-phosphate. Protein N(pi)-phospho-L-histidine + Ascorbate <=> Protein histidine + L-Ascorbate 6-phosphate (R07671, EC 2.7.1.194). Catalysed by ascorbate PTS system EIIA or EIIAB component: CFSAN002069_10160, CFSAN002069_20135; ascorbate PTS system EIIB component: CFSAN002069_04430, CFSAN002069_10165, CFSAN002069_20140; ascorbate PTS system EIIC component: CFSAN002069_04435, CFSAN002069_10170, ulaA (CFSAN002069_20145).
2. L-Ascorbate 6-phosphate <=> 3-Dehydro-L-gulonate 6-phosphate. Reaction R07677.
3. 3-Dehydro-L-gulonate 6-phosphate <=> L-Xylulose 5-phosphate. 3-Dehydro-L-gulonate 6-phosphate + H+ <=> L-Xylulose 5-phosphate + CO2 (R07125, EC 4.1.1.85). Catalysed by 3-dehydro-L-gulonate-6-phosphate decarboxylase: ulaD (CFSAN002069_10155), sgbH (CFSAN002069_13665).
4. L-Xylulose 5-phosphate <=> L-Ribulose 5-phosphate. L-Ribulose 5-phosphate <=> L-Xylulose 5-phosphate (R03244, EC 5.1.3.22). Catalysed by L-ribulose-5-phosphate 3-epimerase: CFSAN002069_10150, CFSAN002069_13660.
5. L-Ribulose 5-phosphate <=> D-Xylulose 5-phosphate (R05850, EC 5.1.3.4). Catalysed by L-ribulose-5-phosphate 4-epimerase: araD (CFSAN002069_08730), sgaE (CFSAN002069_10145), araD (CFSAN002069_13655).

Dissimilatory nitrate reduction, nitrate => ammonia (module M00530, complete in this genome):
1. Nitrate => Nitrite. Nitrite + Acceptor + H2O <=> Nitrate + Reduced acceptor (R00798, EC 1.7.99.-). Catalysed by nitrate reductase / nitrite oxidoreductase, alpha subunit: narZ (CFSAN002069_00130), narZ (CFSAN002069_01080); nitrate reductase / nitrite oxidoreductase, beta subunit: narH (CFSAN002069_00135), narH (CFSAN002069_01075); nitrate reductase gamma subunit: narI (CFSAN002069_00145), narI (CFSAN002069_01065); nitrate reductase (cytochrome): CFSAN002069_20545; nitrate reductase (cytochrome), electron transfer subunit: napB (CFSAN002069_20560). Alternatively: Nitrate + Hydroquinone <=> Nitrite + Quinone + H2O (R09497, EC 1.7.5.1). Catalysed by nitrate reductase / nitrite oxidoreductase, alpha subunit: narZ; nitrate reductase / nitrite oxidoreductase, beta subunit: narH; nitrate reductase gamma subunit: narI. Alternatively: 2 Ferrocytochrome + Nitrate <=> 2 Ferricytochrome + Nitrite + H2O (R03071, EC 1.9.6.1). Catalysed by nitrate reductase (cytochrome): CFSAN002069_20545.
2. Nitrite <=> Ammonia. Ammonia + 3 NAD+ + 2 H2O <=> Nitrite + 3 NADH + 3 H+ (R00787, EC 1.7.1.15). Catalysed by nitrite reductase (NADH) large subunit: CFSAN002069_14800; nitrite reductase (NADH) small subunit: nirD (CFSAN002069_14795). Alternatively: Ammonia + 2 H2O + 6 Ferricytochrome c <=> Nitrite + 6 Ferrocytochrome c + 6 H+ (R05712, EC 1.7.2.2). Catalysed by nitrite reductase (cytochrome c-552): nrfA (CFSAN002069_10715).

Phosphate acetyltransferase-acetate kinase pathway, acetyl-CoA => acetate (module M00579, complete in this genome):
1. Acetyl-CoA <=> Acetyl phosphate. Acetyl-CoA + Orthophosphate <=> CoA + Acetyl phosphate (R00230, EC 2.3.1.8). Catalysed by phosphate acetyltransferase: CFSAN002069_20165.
2. Acetyl phosphate <=> Acetate. ATP + Acetate <=> ADP + Acetyl phosphate (R00315, EC 2.7.2.1). Catalysed by acetate kinase: CFSAN002069_20170.

Reductive pentose phosphate cycle (Calvin cycle) (module M00165, partly present):
1. CO2 + D-Ribulose 1,5-bisphosphate <=> 3-Phospho-D-glycerate. Reaction R00024.
2. 3-Phospho-D-glycerate <=> 3-Phospho-D-glyceroyl phosphate. ATP + 3-Phospho-D-glycerate <=> ADP + 3-Phospho-D-glyceroyl phosphate (R01512, EC 2.7.2.3). Catalysed by phosphoglycerate kinase: CFSAN002069_16810.
3. 3-Phospho-D-glyceroyl phosphate <=> D-Glyceraldehyde 3-phosphate. D-Glyceraldehyde 3-phosphate + Orthophosphate + NAD+ <=> 3-Phospho-D-glyceroyl phosphate + NADH + H+ (R01061, EC 1.2.1.12). Catalysed by glyceraldehyde 3-phosphate dehydrogenase (phosphorylating): CFSAN002069_02555.
4. D-Glyceraldehyde 3-phosphate <=> Glycerone phosphate (R01015, EC 5.3.1.1). Catalysed by triosephosphate isomerase (TIM): CFSAN002069_11665.
5. D-Glyceraldehyde 3-phosphate + Glycerone phosphate <=> D-Fructose 1,6-bisphosphate. Reaction R01068 (CFSAN002069_16815, CFSAN002069_21125), as in step 4 of module M00345.
6. D-Fructose 1,6-bisphosphate <=> D-Fructose 6-phosphate. D-Fructose 1,6-bisphosphate + H2O <=> D-Fructose 6-phosphate + Orthophosphate (R00762, EC 3.1.3.11). Catalysed by fructose-1,6-bisphosphatase II: CFSAN002069_11645; fructose-1,6-bisphosphatase I: CFSAN002069_10015.
7. D-Fructose 6-phosphate + D-Glyceraldehyde 3-phosphate <=> D-Erythrose 4-phosphate + D-Xylulose 5-phosphate. Reaction R01067 (CFSAN002069_16775, CFSAN002069_19395, CFSAN002069_20150, CFSAN002069_20155), as in step 8 of module M00004.
8. D-Erythrose 4-phosphate + Glycerone phosphate <=> Sedoheptulose 1,7-bisphosphate. Sedoheptulose 1,7-bisphosphate <=> Glycerone phosphate + D-Erythrose 4-phosphate (R01829, EC 4.1.2.13). Catalysed by fructose-bisphosphate aldolase, class II: CFSAN002069_16815; fructose-bisphosphate aldolase, class I: CFSAN002069_21125.
9. From the product of step 7: D-Erythrose 4-phosphate + D-Fructose 6-phosphate <=> Sedoheptulose 7-phosphate + D-Glyceraldehyde 3-phosphate. Reaction R08575 (CFSAN002069_09175, CFSAN002069_19400), as in step 7 of module M00004.
10. From the product of step 8: Sedoheptulose 1,7-bisphosphate <=> Sedoheptulose 7-phosphate. Reaction R01845.
11. Sedoheptulose 7-phosphate + D-Glyceraldehyde 3-phosphate <=> D-Ribose 5-phosphate + D-Xylulose 5-phosphate. Reaction R01641 (CFSAN002069_16775, CFSAN002069_19395, CFSAN002069_20150, CFSAN002069_20155), as in step 6 of module M00004.
12. D-Ribose 5-phosphate <=> D-Ribulose 5-phosphate. Reaction R01056 (CFSAN002069_16840, CFSAN002069_17015), as in step 5 of module M00004.
13. From the product of step 11: D-Xylulose 5-phosphate <=> D-Ribulose 5-phosphate. Reaction R01529 (CFSAN002069_11670, CFSAN002069_14760, CFSAN002069_17040), as in step 4 of module M00004.
14. D-Ribulose 5-phosphate <=> D-Ribulose 1,5-bisphosphate. ATP + D-Ribulose 5-phosphate <=> ADP + D-Ribulose 1,5-bisphosphate (R01523, EC 2.7.1.19). Catalysed by phosphoribulokinase: CFSAN002069_14850.

Reductive citrate cycle (Arnon-Buchanan cycle) (module M00173, partly present):
1. Acetyl-CoA <=> Pyruvate. 2 Reduced ferredoxin + Acetyl-CoA + CO2 + 2 H+ <=> 2 Oxidized ferredoxin + Pyruvate + CoA (R01196, EC 1.2.7.1). Catalysed by pyruvate-ferredoxin/flavodoxin oxidoreductase: CFSAN002069_00710. Alternatively: Pyruvate + CoA + Oxidized flavodoxin <=> Acetyl-CoA + CO2 + Reduced flavodoxin (R10866, EC 1.2.8.1). Catalysed by pyruvate-ferredoxin/flavodoxin oxidoreductase: CFSAN002069_00710.
2. Pyruvate <=> Phosphoenolpyruvate. ATP + Pyruvate + H2O <=> AMP + Phosphoenolpyruvate + Orthophosphate (R00199, EC 2.7.9.2). Catalysed by pyruvate, water dikinase: CFSAN002069_02260.
3. Phosphoenolpyruvate <=> Oxaloacetate. Orthophosphate + Oxaloacetate <=> H2O + Phosphoenolpyruvate + CO2 (R00345, EC 4.1.1.31). Catalysed by phosphoenolpyruvate carboxylase: CFSAN002069_11495.
4. Oxaloacetate <=> (S)-Malate. Reaction R00342 (CFSAN002069_15375), as in step 8 of module M00982.
5. (S)-Malate <=> Fumarate. Reaction R01082 (CFSAN002069_02060, CFSAN002069_01665, CFSAN002069_10580, CFSAN002069_05030, CFSAN002069_05035, fumC), as in step 7 of module M00982.
6. Fumarate <=> Succinate. Reaction R02164 (sdhA, sdhB, sdhC, sdhD, CFSAN002069_10370, CFSAN002069_10375, CFSAN002069_10380, CFSAN002069_10385), as in step 6 of module M00982.
7. Succinate <=> Succinyl-CoA. ATP + Succinate + CoA <=> ADP + Orthophosphate + Succinyl-CoA (R00405, EC 6.2.1.5). Catalysed by succinyl-CoA synthetase alpha subunit: CFSAN002069_05150; succinyl-CoA synthetase beta subunit: sucC (CFSAN002069_05155).
8. Succinyl-CoA <=> 2-Oxoglutarate. Reaction R01197.
9. 2-Oxoglutarate <=> Isocitrate. Isocitrate + NADP+ <=> 2-Oxoglutarate + CO2 + NADPH + H+ (R00267, EC 1.1.1.42). Catalysed by isocitrate dehydrogenase: CFSAN002069_02820.
10. Isocitrate <=> cis-Aconitate. Isocitrate <=> cis-Aconitate + H2O (R01900, EC 4.2.1.3). Catalysed by aconitate hydratase: CFSAN002069_00395; aconitate hydratase 2 / 2-methylisocitrate dehydratase: CFSAN002069_08425.
11. cis-Aconitate <=> Citrate. Citrate <=> cis-Aconitate + H2O (R01325, EC 4.2.1.3). Catalysed by aconitate hydratase: CFSAN002069_00395; aconitate hydratase 2 / 2-methylisocitrate dehydratase: CFSAN002069_08425.
12. Citrate <=> (3S)-Citryl-CoA. Reaction R01322.
13. (3S)-Citryl-CoA <=> Oxaloacetate + Acetyl-CoA. Reaction R00354.

Dicarboxylate-hydroxybutyrate cycle (module M00374, partly present):
1. Acetyl-CoA <=> Pyruvate. Reaction R01196 (CFSAN002069_00710), as in step 1 of module M00173.
2. Pyruvate <=> Phosphoenolpyruvate. Reaction R00199 (CFSAN002069_02260), as in step 2 of module M00173.
3. Phosphoenolpyruvate <=> Oxaloacetate. Reaction R00345 (CFSAN002069_11495), as in step 3 of module M00173.
4. Oxaloacetate <=> (S)-Malate. Reaction R00342 (CFSAN002069_15375), as in step 8 of module M00982.
5. (S)-Malate <=> Fumarate. Reaction R01082 (CFSAN002069_02060, CFSAN002069_01665, CFSAN002069_10580, CFSAN002069_05030, CFSAN002069_05035, fumC), as in step 7 of module M00982.
6. Fumarate <=> Succinate. Reaction R02164 (sdhA, sdhB, sdhC, sdhD, CFSAN002069_10370, CFSAN002069_10375, CFSAN002069_10380, CFSAN002069_10385), as in step 6 of module M00982.
7. Succinate <=> Succinyl-CoA. Reaction R00405 (CFSAN002069_05150, sucC), as in step 7 of module M00173.
8. Succinyl-CoA <=> Succinate semialdehyde. Reaction R09280.
9. Succinate semialdehyde <=> 4-Hydroxybutanoic acid. Reaction R09281.
10. 4-Hydroxybutanoic acid <=> 4-Hydroxybutyryl-CoA. Reaction R09279.
11. 4-Hydroxybutyryl-CoA <=> Crotonoyl-CoA. Reaction R10782.
12. Crotonoyl-CoA <=> (S)-3-Hydroxybutanoyl-CoA. (S)-3-Hydroxybutanoyl-CoA <=> Crotonoyl-CoA + H2O (R03026, EC 4.2.1.17). Catalysed by 3-hydroxyacyl-CoA dehydrogenase / enoyl-CoA hydratase / 3-hydroxybutyryl-CoA epimerase: fadJ (CFSAN002069_19905); 3-hydroxyacyl-CoA dehydrogenase / enoyl-CoA hydratase / 3-hydroxybutyryl-CoA epimerase / enoyl-CoA isomerase: fadB (CFSAN002069_12145).
13. (S)-3-Hydroxybutanoyl-CoA <=> Acetoacetyl-CoA. (S)-3-Hydroxybutanoyl-CoA + NAD+ <=> Acetoacetyl-CoA + NADH + H+ (R01975, EC 1.1.1.35). Catalysed by 3-hydroxyacyl-CoA dehydrogenase / enoyl-CoA hydratase / 3-hydroxybutyryl-CoA epimerase: fadJ; 3-hydroxyacyl-CoA dehydrogenase / enoyl-CoA hydratase / 3-hydroxybutyryl-CoA epimerase / enoyl-CoA isomerase: fadB.
14. Acetoacetyl-CoA <=> Acetyl-CoA. 2 Acetyl-CoA <=> CoA + Acetoacetyl-CoA (R00238, EC 2.3.1.16, 2.3.1.9). Catalysed by acetyl-CoA C-acetyltransferase: CFSAN002069_17120; acetyl-CoA acyltransferase: fadA (CFSAN002069_12150), fadI (CFSAN002069_19900).

Galacturonate degradation, bacteria, galacturonate => pyruvate + glyceraldehyde-3P (module M00631, partly present):
1. D-Galacturonate <=> D-Tagaturonate (R01983, EC 5.3.1.12). Catalysed by glucuronate isomerase: CFSAN002069_16460.
2. D-Tagaturonate <=> D-Altronate. Reaction R02555.
3. D-Altronate <=> 2-Dehydro-3-deoxy-D-gluconate. D-Altronate <=> 2-Dehydro-3-deoxy-D-gluconate + H2O (R01540, EC 4.2.1.7). Catalysed by altronate dehydratase small subunit: CFSAN002069_05595; altronate dehydratase large subunit: CFSAN002069_05590.
4. 2-Dehydro-3-deoxy-D-gluconate <=> 2-Dehydro-3-deoxy-6-phospho-D-gluconate. ATP + 2-Dehydro-3-deoxy-D-gluconate <=> ADP + 2-Dehydro-3-deoxy-6-phospho-D-gluconate (R01541, EC 2.7.1.45). Catalysed by 2-dehydro-3-deoxygluconokinase: CFSAN002069_13985.
5. 2-Dehydro-3-deoxy-6-phospho-D-gluconate <=> Pyruvate + D-Glyceraldehyde 3-phosphate. Reaction R05605 (CFSAN002069_22405, CFSAN002069_13200), as in step 4 of module M00008.

Further reactions:
* Acetyl-CoA <=> Malonyl-CoA. ATP + Acetyl-CoA + HCO3- <=> ADP + Orthophosphate + Malonyl-CoA (R00742, EC 6.4.1.2). Catalysed by acetyl-CoA carboxylase, biotin carboxylase subunit: CFSAN002069_15265; acetyl-CoA carboxylase carboxyl transferase subunit alpha: CFSAN002069_07985; acetyl-CoA carboxylase carboxyl transferase subunit beta: CFSAN002069_20015; acetyl-CoA carboxylase biotin carboxyl carrier protein: CFSAN002069_15270.
* 3-Hydroxypropionyl-CoA <=> Propenoyl-CoA. 3-Hydroxypropionyl-CoA <=> Propenoyl-CoA + H2O (R03045, EC 4.2.1.17). Catalysed by 3-hydroxyacyl-CoA dehydrogenase / enoyl-CoA hydratase / 3-hydroxybutyryl-CoA epimerase: fadJ; 3-hydroxyacyl-CoA dehydrogenase / enoyl-CoA hydratase / 3-hydroxybutyryl-CoA epimerase / enoyl-CoA isomerase: fadB.
* Propenoyl-CoA <=> Propanoyl-CoA. Propanoyl-CoA + NADP+ <=> Propenoyl-CoA + NADPH + H+ (R00919, EC 1.3.1.-). Catalysed by acrylyl-CoA reductase (NADPH): CFSAN002069_15285.
* 3-Methylfumaryl-CoA <=> (3S)-Citramalyl-CoA. 3-Methylfumaryl-CoA + H2O <=> (3S)-Citramalyl-CoA (R09282, EC 4.2.1.153). Catalysed by 3-methylfumaryl-CoA hydratase: CFSAN002069_04565.
* Acetaldehyde <=> Acetyl-CoA. Acetaldehyde + CoA + NAD+ <=> Acetyl-CoA + NADH + H+ (R00228, EC 1.2.1.10). Catalysed by aldehyde dehydrogenase: CFSAN002069_19445; acetaldehyde dehydrogenase / alcohol dehydrogenase: CFSAN002069_00205.
* Oxaloacetate + Acetyl-CoA <=> Citrate. Citrate + CoA <=> Acetyl-CoA + H2O + Oxaloacetate (R00351, EC 2.3.3.1, 2.3.3.5). Catalysed by citrate synthase: gltA (CFSAN002069_05190); 2-methylcitrate synthase: CFSAN002069_07005.
* Isocitrate <=> Oxalosuccinate. Isocitrate + NADP+ <=> Oxalosuccinate + NADPH + H+ (R01899, EC 1.1.1.42). Catalysed by isocitrate dehydrogenase: CFSAN002069_02820.
* Oxalosuccinate <=> 2-Oxoglutarate. Oxalosuccinate <=> 2-Oxoglutarate + CO2 (R00268, EC 1.1.1.42). Catalysed by isocitrate dehydrogenase: CFSAN002069_02820.
* 2-Oxoglutarate <=> L-Glutamate. L-Glutamate + NADP+ + H2O <=> 2-Oxoglutarate + Ammonia + NADPH + H+ (R00248, EC 1.4.1.13, 1.4.1.3, 1.4.1.4). Catalysed by glutamate dehydrogenase (NAD(P)+): CFSAN002069_22860; glutamate dehydrogenase (NADP+): CFSAN002069_02510; glutamate synthase (NADPH) large chain: gltB (CFSAN002069_15515); glutamate synthase (NADPH) small chain: CFSAN002069_15510.
* L-Lysine <=> D-Lysine (R00460, EC 5.1.1.10). Catalysed by amino-acid racemase: CFSAN002069_17140.
* 2-Oxoadipate <=> (R)-2-Hydroxyglutarate. 2-Oxoadipate + Oxygen <=> (R)-2-Hydroxyglutarate + CO2 (R13011, EC 1.13.11.93). Catalysed by 2-oxoadipate dioxygenase/decarboxylase: CFSAN002069_00845.
* Glycine <=> L-Serine. 5,10-Methylenetetrahydrofolate + Glycine + H2O <=> Tetrahydrofolate + L-Serine (R00945, EC 2.1.2.1). Catalysed by glycine hydroxymethyltransferase: glyA (CFSAN002069_18990).
* Hydroxypyruvate <=> D-Glycerate. D-Glycerate + NAD+ <=> Hydroxypyruvate + NADH + H+ (R01388, EC 1.1.1.81). Catalysed by glyoxylate/hydroxypyruvate/2-ketogluconate reductase: CFSAN002069_13810; glyoxylate/hydroxypyruvate reductase: ghrA (CFSAN002069_03345).
* D-Glycerate <=> 2-Phospho-D-glycerate. D-Glycerate + ATP <=> 2-Phospho-D-glycerate + ADP (R08572, EC 2.7.1.165). Catalysed by glycerate 2-kinase: CFSAN002069_06215, CFSAN002069_15905, CFSAN002069_17425.
* 2-Phospho-D-glycerate <=> Phosphoenolpyruvate. 2-Phospho-D-glycerate <=> Phosphoenolpyruvate + H2O (R00658, EC 4.2.1.11). Catalysed by enolase 1/2/3: eno (CFSAN002069_17510).
* 5-Carboxy-2-pentenoyl-CoA <=> (3S)-3-Hydroxyadipyl-CoA. 5-Carboxy-2-pentenoyl-CoA + H2O <=> (3S)-3-Hydroxyadipyl-CoA (R06942, EC 4.2.1.17). Catalysed by 3-hydroxyacyl-CoA dehydrogenase / enoyl-CoA hydratase / 3-hydroxybutyryl-CoA epimerase: fadJ; 3-hydroxyacyl-CoA dehydrogenase / enoyl-CoA hydratase / 3-hydroxybutyryl-CoA epimerase / enoyl-CoA isomerase: fadB.
* (3S)-3-Hydroxyadipyl-CoA <=> 3-Oxoadipyl-CoA. (3S)-3-Hydroxyadipyl-CoA + NAD+ <=> 3-Oxoadipyl-CoA + NADH + H+ (R06941, EC 1.1.1.35). Catalysed by 3-hydroxyacyl-CoA dehydrogenase / enoyl-CoA hydratase / 3-hydroxybutyryl-CoA epimerase: fadJ; 3-hydroxyacyl-CoA dehydrogenase / enoyl-CoA hydratase / 3-hydroxybutyryl-CoA epimerase / enoyl-CoA isomerase: fadB.
* 3-Oxoadipyl-CoA <=> Succinyl-CoA. Succinyl-CoA + Acetyl-CoA <=> CoA + 3-Oxoadipyl-CoA (R00829, EC 2.3.1.16). Catalysed by acetyl-CoA acyltransferase: fadA, fadI.
* Acetate <=> Acetyl-CoA. ATP + Acetate + CoA <=> AMP + Diphosphate + Acetyl-CoA (R00235, EC 6.2.1.1). Catalysed by acetyl-CoA synthetase: CFSAN002069_10720.
* CO2 <=> Formate. CO2 + Hydrogen <=> Formate (R12754, EC 1.17.98.5). Catalysed by formate dehydrogenase (hydrogenase) / hydrogen-dependent carbon dioxide reductase: CFSAN002069_10665, CFSAN002069_10670.
* 10-Formyltetrahydrofolate <=> 5,10-Methenyltetrahydrofolate. 5,10-Methenyltetrahydrofolate + H2O <=> 10-Formyltetrahydrofolate + H+ (R01655, EC 3.5.4.9). Catalysed by methylenetetrahydrofolate dehydrogenase (NADP+) / methenyltetrahydrofolate cyclohydrolase: CFSAN002069_06130.
* 5,10-Methenyltetrahydrofolate <=> 5,10-Methylenetetrahydrofolate. 5,10-Methylenetetrahydrofolate + NADP+ <=> 5,10-Methenyltetrahydrofolate + NADPH (R01220, EC 1.5.1.5). Catalysed by methylenetetrahydrofolate dehydrogenase (NADP+) / methenyltetrahydrofolate cyclohydrolase: CFSAN002069_06130.
* 5,10-Methylenetetrahydrofolate <=> 5-Methyltetrahydrofolate. 5-Methyltetrahydrofolate + NAD+ <=> 5,10-Methylenetetrahydrofolate + NADH + H+ (R07168, EC 1.5.1.54). Catalysed by methylenetetrahydrofolate reductase (NADH): metF (CFSAN002069_11530).
* (2R)-3-Sulfolactate <=> 3-Sulfopyruvate. (2R)-3-Sulfolactate + NAD+ <=> 3-Sulfopyruvate + NADH + H+ (R07136, EC 1.1.1.37). Catalysed by malate dehydrogenase: CFSAN002069_15375.
* D-Galactonate <=> 2-Dehydro-3-deoxy-D-galactonate. D-Galactonate <=> 2-Dehydro-3-deoxy-D-galactonate + H2O (R03033, EC 4.2.1.6). Catalysed by galactonate dehydratase: CFSAN002069_12870.
* L-Aspartate <=> 4-Phospho-L-aspartate. ATP + L-Aspartate <=> ADP + 4-Phospho-L-aspartate (R00480, EC 2.7.2.4). Catalysed by aspartate kinase: CFSAN002069_11000; bifunctional aspartokinase / homoserine dehydrogenase 1: thrA (CFSAN002069_09200); bifunctional aspartokinase / homoserine dehydrogenase 2: metL (CFSAN002069_11555).
* 4-Phospho-L-aspartate <=> L-Aspartate 4-semialdehyde. L-Aspartate 4-semialdehyde + Orthophosphate + NADP+ <=> 4-Phospho-L-aspartate + NADPH + H+ (R02291, EC 1.2.1.11). Catalysed by aspartate-semialdehyde dehydrogenase: CFSAN002069_14485.
* Oxaloacetate <=> Phosphoenolpyruvate. ATP + Oxaloacetate <=> ADP + Phosphoenolpyruvate + CO2 (R00341, EC 4.1.1.49). Catalysed by phosphoenolpyruvate carboxykinase (ATP): CFSAN002069_14675.
* (S)-Malate <=> Pyruvate + CO2. (S)-Malate + NADP+ <=> Pyruvate + CO2 + NADPH + H+ (R00216, EC 1.1.1.40). Catalysed by malate dehydrogenase (oxaloacetate-decarboxylating)(NADP+): CFSAN002069_19405.
* Acetaldehyde <=> Acetate. Acetaldehyde + NADP+ + H2O <=> Acetate + NADPH + H+ (R00711, EC 1.2.1.-). Catalysed by aldehyde dehydrogenase: CFSAN002069_13640.
* Ethylene glycol <=> Glycolaldehyde. Ethylene glycol + NAD+ <=> Glycolaldehyde + NADH + H+ (R01781, EC 1.1.1.77). Catalysed by lactaldehyde reductase: CFSAN002069_17355.
* Glycolate <=> Glyoxylate. Glycolate + NADP+ <=> Glyoxylate + NADPH + H+ (R00465, EC 1.1.1.79). Catalysed by glyoxylate/hydroxypyruvate/2-ketogluconate reductase: CFSAN002069_13810; glyoxylate/hydroxypyruvate reductase: ghrA.
* (S)-Malate <=> Glyoxylate. (S)-Malate + CoA <=> Acetyl-CoA + H2O + Glyoxylate (R00472, EC 2.3.3.9). Catalysed by malate synthase: CFSAN002069_11200.
* Pyruvate <=> Phosphoenolpyruvate. ATP + Pyruvate <=> ADP + Phosphoenolpyruvate (R00200, EC 2.7.1.40). Catalysed by pyruvate kinase: CFSAN002069_02115, CFSAN002069_22385.
* Phosphonoacetaldehyde <=> Acetaldehyde. Phosphonoacetaldehyde + H2O <=> Acetaldehyde + Orthophosphate (R00747, EC 3.11.1.1). Catalysed by phosphonoacetaldehyde hydrolase: CFSAN002069_06670.
* Pyruvate <=> Acetyl-CoA. Pyruvate + CoA + NAD+ <=> Acetyl-CoA + CO2 + NADH + H+ (R00209, EC 1.2.1.104). Catalysed by pyruvate dehydrogenase E1 component: aceE (CFSAN002069_08460); dihydrolipoyl dehydrogenase: CFSAN002069_08450; pyruvate dehydrogenase E2 component (dihydrolipoyllysine-residue acetyltransferase): aceF (CFSAN002069_08455).
* Pyruvate <=> Acetyl-CoA. Acetyl-CoA + Formate <=> CoA + Pyruvate (R00212, EC 2.3.1.54). Catalysed by formate C-acetyltransferase: CFSAN002069_24485.
* Pyruvate + Succinate semialdehyde <=> 2,4-Dihydroxyhept-2-enedioate. Succinate semialdehyde + Pyruvate <=> 2,4-Dihydroxyhept-2-enedioate (R01647, EC 4.1.2.52). Catalysed by 4-hydroxy-2-oxoheptanedioate aldolase: CFSAN002069_03490.
* Succinate semialdehyde <=> Succinate. Succinate semialdehyde + NAD+ + H2O <=> Succinate + NADH + H+ (R00713, EC 1.2.1.16, 1.2.1.24). Catalysed by succinate-semialdehyde dehydrogenase / glutarate-semialdehyde dehydrogenase: CFSAN002069_09600, gabD; succinate-semialdehyde dehydrogenase: CFSAN002069_01370.
* Succinate semialdehyde <=> Succinate. Succinate semialdehyde + NADP+ + H2O <=> Succinate + NADPH + H+ (R00714, EC 1.2.1.16, 1.2.1.79). Catalysed by succinate-semialdehyde dehydrogenase / glutarate-semialdehyde dehydrogenase: CFSAN002069_09600, gabD; succinate-semialdehyde dehydrogenase: CFSAN002069_01370.
